Vitamin B6 metabolism - Pseudomonas aeruginosa RP73
KEGG pathway prp00750
Organism: Pseudomonas aeruginosa RP73 (Prokaryotes > Bacteria > other Gammaproteobacteria > Pseudomonas)
Genes are placed on KEGG's reference pathway by orthology. The organism may not use every step.
Class: Metabolism > Metabolism of cofactors and vitamins

Pyridoxal phosphate biosynthesis, erythrose-4P => pyridoxal-P (module M00124, complete in this genome)
Step 1: D-Erythrose 4-phosphate <=> 4-Phospho-D-erythronate. D-Erythrose 4-phosphate + NAD+ + H2O <=> 4-Phospho-D-erythronate + NADH + H+ (R01825, EC 1.2.1.72). Catalysed by D-erythrose 4-phosphate dehydrogenase: gapA (M062_02765).
Step 2: 4-Phospho-D-erythronate <=> 2-Oxo-3-hydroxy-4-phosphobutanoate. 4-Phospho-D-erythronate + NAD+ <=> 2-Oxo-3-hydroxy-4-phosphobutanoate + NADH + H+ (R04210, EC 1.1.1.290). Catalysed by erythronate-4-phosphate dehydrogenase: M062_07450.
Step 3: 2-Oxo-3-hydroxy-4-phosphobutanoate <=> O-Phospho-4-hydroxy-L-threonine. O-Phospho-4-hydroxy-L-threonine + 2-Oxoglutarate <=> 2-Oxo-3-hydroxy-4-phosphobutanoate + L-Glutamate (R05085, EC 2.6.1.52). Catalysed by phosphoserine aminotransferase: M062_16915.
Step 4: O-Phospho-4-hydroxy-L-threonine => 2-Amino-3-oxo-4-phosphonooxybutyrate. O-Phospho-4-hydroxy-L-threonine + NAD+ <=> 2-Amino-3-oxo-4-phosphonooxybutyrate + NADH + H+ (R05681, EC 1.1.1.262). Catalysed by 4-hydroxythreonine-4-phosphate dehydrogenase: pdxA (M062_02980), M062_11470.
Step 5: 2-Amino-3-oxo-4-phosphonooxybutyrate => 3-Amino-2-oxopropyl phosphate. 2-Amino-3-oxo-4-phosphonooxybutyrate <=> 3-Amino-2-oxopropyl phosphate + CO2 (R07406, EC 1.1.1.262). Catalysed by 4-hydroxythreonine-4-phosphate dehydrogenase: pdxA, M062_11470.
Step 6: 3-Amino-2-oxopropyl phosphate => Pyridoxine phosphate. 3-Amino-2-oxopropyl phosphate + 1-Deoxy-D-xylulose 5-phosphate <=> Pyridoxine phosphate + Orthophosphate + 2 H2O (R05838, EC 2.6.99.2). Catalysed by pyridoxine 5-phosphate synthase: M062_03755.
Step 7: Pyridoxine phosphate => Pyridoxal phosphate. Pyridoxine phosphate + Oxygen <=> Hydrogen peroxide + Pyridoxal phosphate (R00278, EC 1.4.3.5). Catalysed by pyridoxamine 5'-phosphate oxidase: M062_05715.

Further reactions
O-Phospho-4-hydroxy-L-threonine => 4-Hydroxy-L-threonine. O-Phospho-4-hydroxy-L-threonine + H2O <=> 4-Hydroxy-L-threonine + Orthophosphate (R05086, EC 4.2.3.1). Catalysed by threonine synthase: M062_19750.
Pyridoxal => Pyridoxal phosphate. ATP + Pyridoxal <=> ADP + Pyridoxal phosphate (R00174, EC 2.7.1.35). Catalysed by pyridoxine kinase: M062_29045.
Pyridoxine <=> Pyridoxal. Pyridoxine + Oxygen <=> Pyridoxal + Hydrogen peroxide (R01711, EC 1.4.3.5). Catalysed by pyridoxamine 5'-phosphate oxidase: M062_05715.
Pyridoxine => Pyridoxine phosphate. ATP + Pyridoxine <=> ADP + Pyridoxine phosphate (R01909, EC 2.7.1.35). Catalysed by pyridoxine kinase: M062_29045.
Pyridoxamine phosphate => Pyridoxal phosphate. Pyridoxamine phosphate + H2O + Oxygen <=> Pyridoxal phosphate + Ammonia + Hydrogen peroxide (R00277, EC 1.4.3.5). Catalysed by pyridoxamine 5'-phosphate oxidase: M062_05715.
Pyridoxamine <=> Pyridoxal. Pyridoxamine + H2O + Oxygen <=> Pyridoxal + Ammonia + Hydrogen peroxide (R01710, EC 1.4.3.5). Catalysed by pyridoxamine 5'-phosphate oxidase: M062_05715.
Pyridoxamine => Pyridoxamine phosphate. ATP + Pyridoxamine <=> ADP + Pyridoxamine phosphate (R02493, EC 2.7.1.35). Catalysed by pyridoxine kinase: M062_29045.

Modules complete in this genome
Pyridoxal phosphate biosynthesis, erythrose-4P => pyridoxal-P (M00124)
